Cardiolipin Biosynthesis CL(a-13:0/14:0/i-14:0/23:0) (SMP0230752)

Organism: Homo sapiens
Category: Metabolite Pathway / Metabolic

Summary
Cardiolipin (CL) is an important component of the inner mitochondrial membrane where it constitutes about 20% of the total lipid composition. It is essential for the optimal function of numerous enzymes that are involved in mitochondrial energy metabolism (Wikipedia). Cardiolipin biosynthesis occurs mainly in the mitochondria, but there also exists an alternative synthesis route for CDP-diacylglycerol that takes place in the endoplasmic reticulum. This second route may supplement this pathway. All membrane-localized enzymes are coloured dark green in the image. First, dihydroxyacetone phosphate (or glycerone phosphate) from glycolysis is used by the cytosolic enzyme glycerol-3-phosphate dehydrogenase [NAD(+)] to synthesize sn-glycerol 3-phosphate. Second, the mitochondrial outer membrane enzyme glycerol-3-phosphate acyltransferase esterifies an acyl-group to the sn-1 position of sn-glycerol 3-phosphate to form 1-acyl-sn-glycerol 3-phosphate (lysophosphatidic acid or LPA). Third, the enzyme 1-acyl-sn-glycerol-3-phosphate acyltransferase converts LPA into phosphatidic acid (PA or 1,2-diacyl-sn-glycerol 3-phosphate) by esterifying an acyl-group to the sn-2 position of the glycerol backbone. PA is then transferred to the inner mitochondrial membrane to continue cardiolipin synthesis. Fourth, magnesium-dependent phosphatidate cytidylyltransferase catalyzes the conversion of PA into CDP-diacylglycerol. Fifth, CDP-diacylglycerol--glycerol-3-phosphate 3-phosphatidyltransferase synthesizes phosphatidylglycerophosphate (PGP). Sixth, phosphatidylglycerophosphatase and protein-tyrosine phosphatase dephosphorylates PGP to form phosphatidylglycerol (PG). Last, cardiolipin synthase catalyzes the synthesis of cardiolipin by transferring a phosphatidyl group from a second CDP-diacylglycerol to PG. It requires a divalent metal cation cofactor.

Proteins
Glycerol-3-phosphate dehydrogenase [NAD(+)], cytoplasmic (GPD1, P21695); 1-Acyl-sn-glycerol-3-phosphate acyltransferase epsilon (AGPAT5, Q9NUQ2); Phosphatidate cytidylyltransferase 2 (CDS2, O95674); CDP-diacylglycerol--glycerol-3-phosphate 3-phosphatidyltransferase, mitochondrial (PGS1, Q32NB8); Phosphatidylglycerophosphatase and protein-tyrosine phosphatase 1 (PTPMT1, Q8WUK0); Cardiolipin synthase (CRLS1, Q9UJA2); Glycerol-3-phosphate acyltransferase

Genes in the diagram
GPAM

Metabolites
Anteisotridecanoyl-CoA; Coenzyme A; Cytidine monophosphate; Cytidine triphosphate; Dihydroxyacetone phosphate; Glycerol 3-phosphate; Hydrogen Ion; LysoPA(a-13:0/0:0); NAD; NADH; PG(16:0/16:0); Phosphate; Pyrophosphate; Tetradecanoyl-CoA ; Water

Reactions among these elements
1. Dihydroxyacetone phosphate + NADH => Glycerol 3-phosphate + NAD; enzyme: Glycerol-3-phosphate dehydrogenase [NAD(+)], cytoplasmic (GPD1)
2. Anteisotridecanoyl-CoA + Glycerol 3-phosphate => Coenzyme A + LysoPA(a-13:0/0:0); enzyme: Glycerol-3-phosphate acyltransferase (GPAM)

References
PMID 16678169, PMID 21173190, PMID 22409430, PMID 18238778, PMID 24549054, PMID 7772607, PMID 14702039, PMID 17974005